One subsystem of HS (PaulineGHG/aucomana), a genome-scale metabolic model of an organism or community that the file does not name: 4 reactions and 6 genes.

- H+ + pyruvate + D-glyceraldehyde 3-phosphate => 1-deoxy-D-xylulose 5-phosphate + CO2 in the cytosol. 1-deoxy-D-xylulose-5-phosphate synthase, encoded by EcHS_A0491.
- 2-iminoacetate + a thiocarboxylated-[ThiS sulfur-carrier protein] + 1-deoxy-D-xylulose 5-phosphate => 2-[(2R,5Z)-2-carboxy-4-methylthiazol-5(2H)-ylidene]ethyl phosphate + 2 H2O + a [ThiS sulfur-carrier protein] in the cytosol. thiazole synthase, encoded by EcHS_A4224.
- a [ThiS sulfur-carrier protein] + ATP + H+ => a carboxy-adenylated-[ThiS sulfur-carrier protein] + diphosphate in the cytosol. ATP:[ThiS] adenylyltransferase, encoded by EcHS_A4226.
- L-cysteine + an [L-cysteine desulfurase]-L-cysteine => L-alanine + an [L-cysteine desulfurase]-S-sulfanyl-L-cysteine in the cytosol. cysteine desulfurase, catalytic subunit CsdA, encoded by (EcHS_A2681) or (EcHS_A1761) or (EcHS_A2954).

Subsystem: thiazole component of thiamine diphosphate biosynthesis II